# Flagellar assembly - Streptococcus pneumoniae SPN994038 (serotype 3)
KEGG pathway spnm02040
Organism: Streptococcus pneumoniae SPN994038 (serotype 3) (Prokaryotes > Bacteria > Bacilli > Streptococcus)
Genes are placed on KEGG's reference pathway by orthology. The organism may not use every step.
Class: Cellular Processes > Cell motility

Genes
- SPN994038_01840: extracellular solute-binding protein [K02424]
- rpoD (SPN994038_09730): RNA polymerase sigma factor RpoD [K03086]
